Cell Envelope Biosynthesis in Helicobacter typhlonius
Subsystem of Helicobacter typhlonius ATCC BAA 367 (ModelSEED/AGORA2_models), a genome-scale metabolic model of Helicobacter typhlonius. It holds 51 reactions and 23 genes.
The model file names no subsystems; reactions are grouped by the subsystem or pathway that their identifiers have in BiGG, VMH, KEGG or MetaCyc, so a group may be only a fragment of its pathway.

reaction | equation | compartment | EC | gene rule | PMID
3-oxoacyl-[acyl-carrier-protein] reductase (n-C4:0) | Acetoacetyl-ACP + H+ + NADPH <=> (3R)-3-Hydroxyacyl-[acyl-carrier protein] + NADP+ | cytoplasm | 1.1.1.100 | fabG [BN2458_RS01990] or BN2458_RS03750 | -
3-hydroxyacyl-[acyl-carrier-protein] dehydratase (n-C4:0) | (3R)-3-Hydroxyacyl-[acyl-carrier protein] => But-2-enoyl-[acyl-carrier protein] + H2O | cytoplasm | 4.2.1.59 | - | -
enoyl-[acyl-carrier-protein] reductase (NADH) (n-C4:0) | But-2-enoyl-[acyl-carrier protein] + H+ + NADH => Butyryl-ACP (n-C4:0ACP) + NAD+ | cytoplasm | 1.3.1.9 | fabI [BN2458_RS09055] | -
3-oxoacyl-[acyl-carrier-protein] synthase (n-C6:0) | Butyryl-ACP (n-C4:0ACP) + H+ + Malonyl-[acyl-carrier protein] => 3-Oxohexanoyl-[acyl-carrier protein] + acyl carrier protein + CO2 | cytoplasm | 2.3.1.41 | BN2458_RS08245 and BN2458_RS01980 | -
3-oxoacyl-[acyl-carrier-protein] reductase (n-C6:0) | 3-Oxohexanoyl-[acyl-carrier protein] + H+ + NADPH <=> (R)-3-Hydroxyhexanoyl-[acyl-carrier protein] + NADP+ | cytoplasm | 1.1.1.100 | BN2458_RS03750 or fabG [BN2458_RS01990] | -
3-hydroxyacyl-[acyl-carrier-protein] dehydratase (n-C6:0) | (R)-3-Hydroxyhexanoyl-[acyl-carrier protein] => H2O + trans-Hex-2-enoyl-[acyl-carrier protein] | cytoplasm | 4.2.1.59 | - | -
enoyl-[acyl-carrier-protein] reductase (NADH) (n-C6:0) | H+ + NADH + trans-Hex-2-enoyl-[acyl-carrier protein] => Hexanoyl-ACP (n-C6:0ACP) + NAD+ | cytoplasm | 1.3.1.9 | fabI [BN2458_RS09055] | -
3-oxoacyl-[acyl-carrier-protein] synthase (n-C8:0) | H+ + Hexanoyl-ACP (n-C6:0ACP) + Malonyl-[acyl-carrier protein] => 3-Oxooctanoyl-[acyl-carrier protein] + acyl carrier protein + CO2 | cytoplasm | 2.3.1.41 | BN2458_RS08245 and BN2458_RS01980 | -
3-oxoacyl-[acyl-carrier-protein] reductase (n-C8:0) | 3-Oxooctanoyl-[acyl-carrier protein] + H+ + NADPH <=> (R)-3-Hydroxyoctanoyl-[acyl-carrier protein] + NADP+ | cytoplasm | 1.1.1.100 | BN2458_RS03750 or fabG [BN2458_RS01990] | -
3-hydroxyacyl-[acyl-carrier-protein] dehydratase (n-C8:0) | (R)-3-Hydroxyoctanoyl-[acyl-carrier protein] => H2O + trans-Oct-2-enoyl-[acyl-carrier protein] | cytoplasm | 4.2.1.59 | - | -
enoyl-[acyl-carrier-protein] reductase (NADH) (n-C8:0) | H+ + NADH + trans-Oct-2-enoyl-[acyl-carrier protein] => NAD+ + Octanoyl-ACP (n-C8:0ACP) | cytoplasm | 1.3.1.9 | fabI [BN2458_RS09055] | -
3-oxoacyl-[acyl-carrier-protein] synthase (n-C10:0) | H+ + Malonyl-[acyl-carrier protein] + Octanoyl-ACP (n-C8:0ACP) => 3-Oxodecanoyl-[acyl-carrier protein] + acyl carrier protein + CO2 | cytoplasm | 2.3.1.41 | BN2458_RS01980 and BN2458_RS08245 | -
3-oxoacyl-[acyl-carrier-protein] reductase (n-C10:0) | 3-Oxodecanoyl-[acyl-carrier protein] + H+ + NADPH <=> (R)-3-Hydroxydecanoyl-[acyl-carrier protein] + NADP+ | cytoplasm | 1.1.1.100 | BN2458_RS03750 or fabG [BN2458_RS01990] | -
3-hydroxyacyl-[acyl-carrier-protein] dehydratase (n-C10:0) | (R)-3-Hydroxydecanoyl-[acyl-carrier protein] => H2O + trans-Dec-2-enoyl-[acyl-carrier protein] | cytoplasm | 4.2.1.59 | - | -
enoyl-[acyl-carrier-protein] reductase (NADH) (n-C10:0) | H+ + NADH + trans-Dec-2-enoyl-[acyl-carrier protein] => Decanoyl-ACP (n-C10:0ACP) + NAD+ | cytoplasm | 1.3.1.9 | fabI [BN2458_RS09055] | -
3-oxoacyl-[acyl-carrier-protein] synthase (n-C12:0) | Decanoyl-ACP (n-C10:0ACP) + H+ + Malonyl-[acyl-carrier protein] => 3-Oxododecanoyl-[acyl-carrier protein] + acyl carrier protein + CO2 | cytoplasm | 2.3.1.41 | BN2458_RS01980 and BN2458_RS08245 | -
3-oxoacyl-[acyl-carrier-protein] reductase (n-C12:0) | 3-Oxododecanoyl-[acyl-carrier protein] + H+ + NADPH <=> (R)-3-Hydroxydodecanoyl-[acyl-carrier protein] + NADP+ | cytoplasm | 1.1.1.100 | BN2458_RS03750 or fabG [BN2458_RS01990] | -
3-hydroxyacyl-[acyl-carrier-protein] dehydratase (n-C12:0) | (R)-3-Hydroxydodecanoyl-[acyl-carrier protein] => H2O + trans-Dodec-2-enoyl-[acyl-carrier protein] | cytoplasm | 4.2.1.59 | - | -
enoyl-[acyl-carrier-protein] reductase (NADH) (n-C12:0) | H+ + NADH + trans-Dodec-2-enoyl-[acyl-carrier protein] => Dodecanoyl-ACP (n-C12:0ACP) + NAD+ | cytoplasm | 1.3.1.9 | fabI [BN2458_RS09055] | -
3-oxoacyl-[acyl-carrier-protein] synthase (n-C14:0) | Dodecanoyl-ACP (n-C12:0ACP) + H+ + Malonyl-[acyl-carrier protein] => 3-Oxotetradecanoyl-[acyl-carrier protein] + acyl carrier protein + CO2 | cytoplasm | 2.3.1.41 | BN2458_RS08245 and BN2458_RS01980 | -
3-oxoacyl-[acyl-carrier-protein] reductase (n-C14:0) | 3-Oxotetradecanoyl-[acyl-carrier protein] + H+ + NADPH <=> (R)-3-Hydroxytetradecanoyl-[acyl-carrier protein] + NADP+ | cytoplasm | 1.1.1.100 | BN2458_RS03750 or fabG [BN2458_RS01990] | -
3-hydroxyacyl-[acyl-carrier-protein] dehydratase (n-C14:0) | (R)-3-Hydroxytetradecanoyl-[acyl-carrier protein] => H2O + trans-Tetradec-2-enoyl-[acyl-carrier protein] | cytoplasm | 4.2.1.59 | - | -
enoyl-[acyl-carrier-protein] reductase (NADH) (n-C14:0) | H+ + NADH + trans-Tetradec-2-enoyl-[acyl-carrier protein] => Myristoyl-ACP (n-C14:0ACP) + NAD+ | cytoplasm | 1.3.1.9 | fabI [BN2458_RS09055] | -
3-oxoacyl-[acyl-carrier-protein] synthase (n-C16:0) | H+ + Malonyl-[acyl-carrier protein] + Myristoyl-ACP (n-C14:0ACP) => 3-Oxohexadecanoyl-[acyl-carrier protein] + acyl carrier protein + CO2 | cytoplasm | 2.3.1.41 | BN2458_RS08245 and BN2458_RS01980 | -
3-oxoacyl-[acyl-carrier-protein] reductase (n-C16:0) | 3-Oxohexadecanoyl-[acyl-carrier protein] + H+ + NADPH <=> R-3-hydroxypalmitoyl-[acyl-carrier protein] + NADP+ | cytoplasm | 1.1.1.100 | BN2458_RS03750 or fabG [BN2458_RS01990] | -
3-hydroxyacyl-[acyl-carrier-protein] dehydratase (n-C16:0) | R-3-hydroxypalmitoyl-[acyl-carrier protein] => H2O + trans-Hexadec-2-enoyl-[acyl-carrier protein] | cytoplasm | 4.2.1.59 | - | -
enoyl-[acyl-carrier-protein] reductase (NADH) (n-C16:0) | H+ + NADH + trans-Hexadec-2-enoyl-[acyl-carrier protein] => NAD+ + Palmitoyl-ACP (n-C16:0ACP) | cytoplasm | 1.3.1.9 | fabI [BN2458_RS09055] | -
3-oxoacyl-[acyl-carrier-protein] synthase (n-C18:0) | H+ + Malonyl-[acyl-carrier protein] + Palmitoyl-ACP (n-C16:0ACP) => 3-Oxooctadecanoyl-[acyl-carrier protein] + acyl carrier protein + CO2 | cytoplasm | 2.3.1.41 | BN2458_RS08245 and BN2458_RS01980 | -
3-oxoacyl-[acyl-carrier-protein] reductase (n-C18:0) | 3-Oxooctadecanoyl-[acyl-carrier protein] + H+ + NADPH <=> (R)-3-Hydroxyoctadecanoyl-[acyl-carrier protein] + NADP+ | cytoplasm | 1.1.1.100 | BN2458_RS03750 or fabG [BN2458_RS01990] | -
3-hydroxyacyl-[acyl-carrier-protein] dehydratase (n-C18:0) | (R)-3-Hydroxyoctadecanoyl-[acyl-carrier protein] => H2O + trans-octadec-2-enoyl-[acyl-carrier protein] | cytoplasm | 4.2.1.59 | - | -
enoyl-[acyl-carrier-protein] reductase (NADH) (n-C18:0) | H+ + NADH + trans-octadec-2-enoyl-[acyl-carrier protein] => NAD+ + Octadecanoyl-ACP (n-C18:0ACP) | cytoplasm | 1.3.1.9 | fabI [BN2458_RS09055] | -
glucosamine-1-phosphate N-acetyltransferase | Acetyl-CoA + D-Glucosamine 1-phosphate => N-Acetyl-D-glucosamine 1-phosphate + CoA + H+ | cytoplasm | 2.3.1.157 | glmU [BN2458_RS08340] and glmU [BN2458_RS08340] | -
UDP-N-Acetylglucosamine Diphosphorylase | N-Acetyl-D-glucosamine 1-phosphate + H+ + UTP => Diphosphate + UDP-N-acetyl-alpha-D-glucosamine(2-) | cytoplasm | 2.7.7.23 | glmU [BN2458_RS08340] and glmU [BN2458_RS08340] | -
UDP-N-acetylglucosamine:undecaprenylphosphate N-acetylglucosamine -1-phosphate transferase | UDP-N-acetyl-alpha-D-glucosamine(2-) + Undecaprenyl phosphate => UMP + Undecaprenyl diphospho N-acetyl-glucosamine | cytoplasm | 2.7.8.33 | BN2458_RS07565 | -
UDP-N-acetylglucosamine-N-acetylmuramyl-(pentapeptide)pyrophosphoryl-undecaprenol N-acetylglucosamine transferase | UDP-N-acetyl-alpha-D-glucosamine(2-) + Undecaprenyl-diphospho-N-acetylmuramoyl-L-alanyl-D-glutamyl-meso-2,6-diaminopimeloyl-D-alanyl-D-alanine => H+ + Undecaprenyl-diphospho-N-acetylmuramoyl-(N-acetylglucosamine)-L-ala-D-glu-meso-2,6-diaminopimeloyl-D-ala-D-ala + UDP | cytoplasm | 2.4.1.227 | murG [BN2458_RS01020] | -
Glucose-1-Phosphate Thymidylyltransferase | dTTP + D-Glucose 1-phosphate + H+ => dTDP-glucose(2-) + Diphosphate | cytoplasm | 2.7.7.24 | - | -
DTDPglucose 4, 6-Dehydratase | dTDP-glucose(2-) => dTDP-4-dehydro-6-deoxy-alpha-D-glucose(2-) + H2O | cytoplasm | 4.2.1.46 | - | -
DTDP-4-Dehydrorhamnose 3, 5-Epimerase | dTDP-4-dehydro-6-deoxy-alpha-D-glucose(2-) => dTDP-4-dehydro-6-deoxy-L-mannose(2-) | cytoplasm | 5.1.3.13 | - | -
Glutamine-Fructose-6-Phosphate Transaminase | D-Fructose 6-phosphate + L-glutamine => D-Glucosamine 6-phosphate + L-glutamate | cytoplasm | 2.6.1.16 | glmS [BN2458_RS01350] | -
phosphoglucosamine mutase | D-Glucosamine 1-phosphate <=> D-Glucosamine 6-phosphate | cytoplasm | 5.4.2.10 | BN2458_RS07280 or glmM [BN2458_RS05365] | -
glutamate racemase | D-Glutamate <=> L-glutamate | cytoplasm | 5.1.1.3 | murI [BN2458_RS02930] | -
Mannose-1-Phosphate Guanylyltransferase (GDP) | GDP + H+ + D-Mannose 1-phosphate => GDP-alpha-D-mannose(2-) + phosphate | cytoplasm | 2.7.7.22 | BN2458_RS08205 | -
GDP-D-Mannose Dehydratase | GDP-alpha-D-mannose(2-) => GDP-4-dehydro-6-deoxy-alpha-D-mannose(2-) + H2O | cytoplasm | 4.2.1.47 | BN2458_RS09700 or gmd [BN2458_RS02390] | -
UDP-N-acetylenolpyruvoylglucosamine reductase | H+ + NADPH + UDP-N-acetyl-3-O-(1-carboxyvinyl)-D-glucosamine => NADP+ + UDP-N-acetylmuramate | cytoplasm | 1.1.1.158 | BN2458_RS02250 | -
UDP-N-acetylmuramoyl-L-alanine synthetase | L-alanine + ATP + UDP-N-acetylmuramate => ADP + H+ + phosphate + UDP-N-acetylmuramoyl-L-alanine | cytoplasm | 6.3.2.8 | murC [BN2458_RS05995] | -
UDP-N-acetylmuramoyl-L-alanyl-D-glutamate synthetase | ATP + D-Glutamate + UDP-N-acetylmuramoyl-L-alanine => ADP + H+ + phosphate + UDP-N-acetylmuramoyl-L-alanyl-D-glutamate | cytoplasm | 6.3.2.9 | murD [BN2458_RS09035] | -
UDP-N-acetylmuramoyl-L-alanyl-D-glutamyl-meso-2,6-diaminopimelate synthetase | meso-2,6-Diaminoheptanedioate + ATP + UDP-N-acetylmuramoyl-L-alanyl-D-glutamate => ADP + H+ + phosphate + UDP-N-acetylmuramoyl-L-alanyl-D-gamma-glutamyl-meso-2,6-diaminopimelate | cytoplasm | 6.3.2.13 | BN2458_RS04455 or BN2458_RS04415 or BN2458_RS04495 | -
UDP-N-acetylmuramoyl-L-alanyl-D-glutamyl-meso-2,6-diaminopimeloyl-D-alanyl-D-alanine synthetase | D-Alanyl-D-alanine + ATP + UDP-N-acetylmuramoyl-L-alanyl-D-gamma-glutamyl-meso-2,6-diaminopimelate => ADP + H+ + phosphate + UDP-N-acetylmuramoyl-L-alanyl-D-glutamyl-meso-2,6-diaminopimeloyl-D-alanyl-D-alanine | cytoplasm | 6.3.2.15 | - | -
phospho-N-acetylmuramoyl-pentapeptide-transferase (meso-2,6-diaminopimelate) | Undecaprenyl phosphate + UDP-N-acetylmuramoyl-L-alanyl-D-glutamyl-meso-2,6-diaminopimeloyl-D-alanyl-D-alanine => Undecaprenyl-diphospho-N-acetylmuramoyl-L-alanyl-D-glutamyl-meso-2,6-diaminopimeloyl-D-alanyl-D-alanine + UMP | cytoplasm | 2.7.8.13 | mraY [BN2458_RS09030] | -
undecaprenyl-diphosphatase | H2O + Undecaprenyl diphosphate => H+ + phosphate + Undecaprenyl phosphate | cytoplasm | 3.6.1.27 | - | -
UDPgalactopyranose mutase | UDP-D-galactose(2-) => UDP-D-galacto-1,4-furanose | cytoplasm | 5.4.99.9 | glf [BN2458_RS03025] | -